A KEGG organism pathway
Organism: Cellvibrio sp. PSBB023 (Prokaryotes > Bacteria > other Gammaproteobacteria > Cellvibrio)
Derived from the reference map by orthology, which does not show that the pathway is active here.

## Reaction sequence 1 (genes listed for only part of it)
(1) L-Aspartate => Iminoaspartate. L-Aspartate + Oxygen <=> Iminoaspartate + Hydrogen peroxide (R00481, EC 1.4.3.16). Catalysed by L-aspartate oxidase: B0D95_03470.
(2) Iminoaspartate => Quinolinate. Quinolinate + 2 H2O + Orthophosphate <=> Iminoaspartate + Glycerone phosphate (R04292, EC 2.5.1.72). Catalysed by quinolinate synthase: B0D95_00940.
(3) Quinolinate => Nicotinate D-ribonucleotide. Nicotinate D-ribonucleotide + Diphosphate + CO2 <=> Quinolinate + 5-Phospho-alpha-D-ribose 1-diphosphate (R03348, EC 2.4.2.19). Catalysed by nicotinate-nucleotide pyrophosphorylase (carboxylating): B0D95_10505.
(4) Nicotinate D-ribonucleotide <=> Deamino-NAD+. ATP + Nicotinate D-ribonucleotide <=> Diphosphate + Deamino-NAD+ (R03005, EC 2.7.7.18). Catalysed by nicotinate-nucleotide adenylyltransferase: B0D95_19595.
(5) Deamino-NAD+ => NAD+. Reaction R00189 or R00257. No gene is listed for this step.

## Further reactions
Succinate semialdehyde => Succinate. Succinate semialdehyde + NAD+ + H2O <=> Succinate + NADH + H+ (R00713, EC 1.2.1.16). Catalysed by succinate-semialdehyde dehydrogenase / glutarate-semialdehyde dehydrogenase: gabD (B0D95_07270).
Succinate semialdehyde => Succinate. Succinate semialdehyde + NADP+ + H2O <=> Succinate + NADPH + H+ (R00714, EC 1.2.1.16, 1.2.1.79). Catalysed by succinate-semialdehyde dehydrogenase / glutarate-semialdehyde dehydrogenase: gabD.
Nicotinate D-ribonucleotide => Nicotinate D-ribonucleoside. Nicotinate D-ribonucleotide + H2O <=> Nicotinate D-ribonucleoside + Orthophosphate (R03346, EC 3.1.3.5). Catalysed by 5'-nucleotidase: B0D95_04765.
Deamino-NAD+ => Nicotinate D-ribonucleotide. Deamino-NAD+ + H2O <=> AMP + Nicotinate D-ribonucleotide (R03004, EC 3.6.1.22, 3.6.1.9). Catalysed by NAD+ diphosphatase: B0D95_05235; nucleoside triphosphate diphosphatase: B0D95_08430.
NAD+ => Nicotinamide D-ribonucleotide. NAD+ + H2O <=> AMP + Nicotinamide D-ribonucleotide (R00103, EC 3.6.1.22, 3.6.1.9). Catalysed by NAD+ diphosphatase: B0D95_05235; nucleoside triphosphate diphosphatase: B0D95_08430.
Nicotinamide D-ribonucleotide <=> NAD+. ATP + Nicotinamide D-ribonucleotide <=> Diphosphate + NAD+ (R00137, EC 2.7.7.18). Catalysed by nicotinate-nucleotide adenylyltransferase: B0D95_19595.
NAD+ => NADP+. ATP + NAD+ <=> ADP + NADP+ (R00104, EC 2.7.1.23). Catalysed by NAD+ kinase: B0D95_06710.
NAD+ <=> NADP+. NADPH + NAD+ <=> NADP+ + NADH (R00112, EC 1.6.1.1). Catalysed by NAD(P) transhydrogenase: B0D95_06355.
NAD+ <=> NADP+. NADPH + NAD+ + H+ <=> NADP+ + NADH + H+ (R13176, EC 7.1.1.1). Catalysed by proton-translocating NAD(P)+ transhydrogenase subunit alpha: B0D95_13035, B0D95_13040; proton-translocating NAD(P)+ transhydrogenase subunit beta: B0D95_13045.
Nicotinamide D-ribonucleotide => Nicotinate D-ribonucleotide. Nicotinamide D-ribonucleotide + H2O <=> Nicotinate D-ribonucleotide + Ammonia (R02322, EC 3.5.1.42). Catalysed by nicotinamide-nucleotide amidase: B0D95_06900.
Nicotinamide D-ribonucleotide => Nicotinamide-beta-riboside. Nicotinamide D-ribonucleotide + H2O <=> Nicotinamide-beta-riboside + Orthophosphate (R02323, EC 3.1.3.5). Catalysed by 5'-nucleotidase: B0D95_04765.

This pathway is Nicotinate and nicotinamide metabolism - Cellvibrio sp. PSBB023.
KEGG pathway ceb00760
Class: Metabolism > Metabolism of cofactors and vitamins
